# Cardiolipin Biosynthesis CL(13:0/16:0/a-21:0/24:0) (SMP0195128)

Organism: Homo sapiens
Category: Metabolite Pathway / Metabolic

## Description
Cardiolipin (CL) is an important component of the inner mitochondrial membrane where it constitutes about 20% of the total lipid composition. It is essential for the optimal function of numerous enzymes that are involved in mitochondrial energy metabolism (Wikipedia). Cardiolipin biosynthesis occurs mainly in the mitochondria, but there also exists an alternative synthesis route for CDP-diacylglycerol that takes place in the endoplasmic reticulum. This second route may supplement this pathway. All membrane-localized enzymes are coloured dark green in the image. First, dihydroxyacetone phosphate (or glycerone phosphate) from glycolysis is used by the cytosolic enzyme glycerol-3-phosphate dehydrogenase [NAD(+)] to synthesize sn-glycerol 3-phosphate. Second, the mitochondrial outer membrane enzyme glycerol-3-phosphate acyltransferase esterifies an acyl-group to the sn-1 position of sn-glycerol 3-phosphate to form 1-acyl-sn-glycerol 3-phosphate (lysophosphatidic acid or LPA). Third, the enzyme 1-acyl-sn-glycerol-3-phosphate acyltransferase converts LPA into phosphatidic acid (PA or 1,2-diacyl-sn-glycerol 3-phosphate) by esterifying an acyl-group to the sn-2 position of the glycerol backbone. PA is then transferred to the inner mitochondrial membrane to continue cardiolipin synthesis. Fourth, magnesium-dependent phosphatidate cytidylyltransferase catalyzes the conversion of PA into CDP-diacylglycerol. Fifth, CDP-diacylglycerol--glycerol-3-phosphate 3-phosphatidyltransferase synthesizes phosphatidylglycerophosphate (PGP). Sixth, phosphatidylglycerophosphatase and protein-tyrosine phosphatase dephosphorylates PGP to form phosphatidylglycerol (PG). Last, cardiolipin synthase catalyzes the synthesis of cardiolipin by transferring a phosphatidyl group from a second CDP-diacylglycerol to PG. It requires a divalent metal cation cofactor.

## References
PMID 16678169, PMID 21173190, PMID 22409430, PMID 16460752, PMID 24549054, PMID 7772607, PMID 14702039, PMID 17974005